Primary bile acid biosynthesis in Listeria monocytogenes serotype 4b str. F2365
Subsystem of 265669.9 (emmamglass/PATHGENN), a genome-scale metabolic model of Listeria monocytogenes serotype 4b str. F2365. It holds 4 reactions and 1 gene.
The model file names no subsystems; reactions are grouped by the subsystem or pathway that their identifiers have in BiGG, VMH, KEGG or MetaCyc, so a group may be only a fragment of its pathway.
Gene identifiers with a prefix, such as lmf:LMOf2365_2098, appear to be sequence matches in KEGG and can belong to other species.

- Glycochenodeoxycholate + H2O ⇌ Chenodiol + Glycine in the cytosol. Glycochenodeoxycholate amidohydrolase (EC 3.5.1.24), encoded by lmf:LMOf2365_2098.
- Glycocholate + H2O ⇌ Cholate + Glycine in the cytosol. Glycocholate amidohydrolase (EC 3.5.1.24), encoded by lmf:LMOf2365_2098.
- Taurocholate + H2O ⇌ Taurine + Cholate in the cytosol. Taurocholate amidohydrolase (EC 3.5.1.24), encoded by lmf:LMOf2365_2098.
- Taurochenodeoxycholate + H2O ⇌ Taurine + Chenodiol in the cytosol. chenodeoxycholoyltaurine amidohydrolase (EC 3.5.1.24, 3.5.1.74), encoded by lmf:LMOf2365_2098.